# Pantothenate and CoA biosynthesis - Synechococcus sp. JA-3-3Ab
KEGG pathway cya00770
Organism: Synechococcus sp. JA-3-3Ab (Prokaryotes > Bacteria > Cyanobacteriota > Synechococcus)
The steps and any description are KEGG's general ones. This genome's genes are matched to them by orthology.
Class: Metabolism > Metabolism of cofactors and vitamins

[Coenzyme A biosynthesis, pantothenate => CoA (module M00120, complete in this genome)]
(1) Pantothenate => D-4'-Phosphopantothenate. ATP + Pantothenate <=> ADP + D-4'-Phosphopantothenate (R03018, EC 2.7.1.33). Catalysed by type III pantothenate kinase: CYA_0337.
(2) D-4'-Phosphopantothenate => (R)-4'-Phosphopantothenoyl-L-cysteine. CTP + D-4'-Phosphopantothenate + L-Cysteine <=> CMP + Diphosphate + (R)-4'-Phosphopantothenoyl-L-cysteine (R04231, EC 6.3.2.5). Catalysed by phosphopantothenoylcysteine decarboxylase / phosphopantothenate---cysteine ligase: coaBC (CYA_0161).
(3) (R)-4'-Phosphopantothenoyl-L-cysteine => Pantetheine 4'-phosphate. (R)-4'-Phosphopantothenoyl-L-cysteine <=> Pantetheine 4'-phosphate + CO2 (R03269, EC 4.1.1.36). Catalysed by phosphopantothenoylcysteine decarboxylase / phosphopantothenate---cysteine ligase: coaBC.
(4) Pantetheine 4'-phosphate <=> Dephospho-CoA. ATP + Pantetheine 4'-phosphate <=> Diphosphate + Dephospho-CoA (R03035, EC 2.7.7.3). Catalysed by pantetheine-phosphate adenylyltransferase: coaD (CYA_2681).
(5) Dephospho-CoA => CoA. ATP + Dephospho-CoA <=> ADP + CoA (R00130, EC 2.7.1.24). Catalysed by dephospho-CoA kinase: coaE (CYA_0565).

[Pantothenate biosynthesis, valine/L-aspartate => pantothenate (module M00119, partly present)]
(1) L-Valine <=> 3-Methyl-2-oxobutanoic acid. L-Valine + 2-Oxoglutarate <=> 3-Methyl-2-oxobutanoic acid + L-Glutamate (R01214, EC 2.6.1.42). Catalysed by branched-chain amino acid aminotransferase: ilvE (CYA_1005).
(2) 3-Methyl-2-oxobutanoic acid => 2-Dehydropantoate. 5,10-Methylenetetrahydrofolate + 3-Methyl-2-oxobutanoic acid + H2O <=> Tetrahydrofolate + 2-Dehydropantoate (R01226, EC 2.1.2.11). Catalysed by 3-methyl-2-oxobutanoate hydroxymethyltransferase: panB (CYA_2489).
(3) 2-Dehydropantoate <=> (R)-Pantoate. (R)-Pantoate + NADP+ <=> 2-Dehydropantoate + NADPH + H+ (R02472, EC 1.1.1.169). Catalysed by 2-dehydropantoate 2-reductase: panE-2 (CYA_2356), panE-1 (CYA_0405).
(4) New starting compound: L-Aspartate => beta-Alanine. Reaction R00489. No gene is listed for this step.
(5) (R)-Pantoate + beta-Alanine => Pantothenate. ATP + (R)-Pantoate + beta-Alanine <=> AMP + Diphosphate + Pantothenate (R02473, EC 6.3.2.1). Catalysed by pantoate ligase / CMP/dCMP kinase: panC_cmk (CYA_2663).

[Further reactions]
  CoA + Apo-[acyl-carrier protein] => Acyl-carrier protein + Adenosine 3',5'-bisphosphate. CoA + Apo-[acyl-carrier protein] <=> Adenosine 3',5'-bisphosphate + Acyl-carrier protein (R01625, EC 2.7.8.-). Catalysed by 4'-phosphopantetheinyl transferase: CYA_1076.
  Pyruvate => (S)-2-Acetolactate. (S)-2-Acetolactate + CO2 <=> 2 Pyruvate (R00226, EC 2.2.1.6). Catalysed by acetolactate synthase I/II/III large subunit: CYA_1964, ilvB (CYA_2073); acetolactate synthase I/III small subunit: ilvN (CYA_2130).
  (S)-2-Acetolactate => (R)-2,3-Dihydroxy-3-methylbutanoate. (R)-2,3-Dihydroxy-3-methylbutanoate + NADP+ <=> (S)-2-Acetolactate + NADPH + H+ (R04439, EC 1.1.1.86). Catalysed by ketol-acid reductoisomerase: ilvC (CYA_0246).
  (R)-2,3-Dihydroxy-3-methylbutanoate => 3-Methyl-2-oxobutanoic acid. (R)-2,3-Dihydroxy-3-methylbutanoate <=> 3-Methyl-2-oxobutanoic acid + H2O (R04441, EC 4.2.1.9). Catalysed by dihydroxy-acid dehydratase: ilvD (CYA_1697).
  Pantetheine => Pantetheine 4'-phosphate. ATP + Pantetheine <=> ADP + Pantetheine 4'-phosphate (R02971, EC 2.7.1.33). Catalysed by type III pantothenate kinase: CYA_0337.
  N-((R)-Pantothenoyl)-L-cysteine => (R)-4'-Phosphopantothenoyl-L-cysteine. ATP + N-((R)-Pantothenoyl)-L-cysteine <=> ADP + (R)-4'-Phosphopantothenoyl-L-cysteine (R04391, EC 2.7.1.33). Catalysed by type III pantothenate kinase: CYA_0337.

[Modules complete in this genome]
  Valine/isoleucine biosynthesis, pyruvate => valine / 2-oxobutanoate => isoleucine (M00019)
  Coenzyme A biosynthesis, pantothenate => CoA (M00120)
